Pathway: Biosynthesis of cofactors - Staphylococcus gallinarum
KEGG pathway sgai01240
Organism: Staphylococcus gallinarum (Prokaryotes > Bacteria > Bacilli > Staphylococcus)
Projected from a reference pathway through KEGG orthologs, so not all of it need apply to this organism.
Only part of this genome's gene assignments is listed here.
Class: Pathway map

## Riboflavin biosynthesis, plants and bacteria, GTP => riboflavin/FMN/FAD (module M00125, complete in this genome)
Step 1: GTP => 2,5-Diamino-6-(5-phospho-D-ribosylamino)pyrimidin-4(3H)-one. GTP + 4 H2O <=> Formate + 2,5-Diamino-6-(5-phospho-D-ribosylamino)pyrimidin-4(3H)-one + 2 Orthophosphate (R00425, EC 3.5.4.25). Catalysed by 3,4-dihydroxy 2-butanone 4-phosphate synthase / GTP cyclohydrolase II: ribB (K3U27_06360).
Step 2: 2,5-Diamino-6-(5-phospho-D-ribosylamino)pyrimidin-4(3H)-one => 5-Amino-6-(5'-phosphoribosylamino)uracil. 2,5-Diamino-6-(5-phospho-D-ribosylamino)pyrimidin-4(3H)-one + H2O <=> 5-Amino-6-(5'-phosphoribosylamino)uracil + Ammonia (R03459, EC 3.5.4.26). Catalysed by diaminohydroxyphosphoribosylaminopyrimidine deaminase / 5-amino-6-(5-phosphoribosylamino)uracil reductase: ribD (K3U27_06370).
Step 3: 5-Amino-6-(5'-phosphoribosylamino)uracil => 5-Amino-6-(5'-phospho-D-ribitylamino)uracil. 5-Amino-6-(5'-phospho-D-ribitylamino)uracil + NADP+ <=> 5-Amino-6-(5'-phosphoribosylamino)uracil + NADPH + H+ (R03458, EC 1.1.1.193). Catalysed by diaminohydroxyphosphoribosylaminopyrimidine deaminase / 5-amino-6-(5-phosphoribosylamino)uracil reductase: ribD.
Step 4: 5-Amino-6-(5'-phospho-D-ribitylamino)uracil => 5-Amino-6-(1-D-ribitylamino)uracil. 5-Amino-6-(5'-phospho-D-ribitylamino)uracil + H2O <=> 5-Amino-6-(1-D-ribitylamino)uracil + Orthophosphate (R07280, EC 3.1.3.104). Catalysed by 5-amino-6-(5-phospho-D-ribitylamino)uracil phosphatase: K3U27_02520.
Step 5: New starting compound: D-Ribulose 5-phosphate => L-3,4-Dihydroxybutan-2-one 4-phosphate. D-Ribulose 5-phosphate <=> L-3,4-Dihydroxybutan-2-one 4-phosphate + Formate (R07281, EC 4.1.99.12). Catalysed by 3,4-dihydroxy 2-butanone 4-phosphate synthase / GTP cyclohydrolase II: ribB.
Step 6: 5-Amino-6-(1-D-ribitylamino)uracil + L-3,4-Dihydroxybutan-2-one 4-phosphate => 6,7-Dimethyl-8-(D-ribityl)lumazine. 5-Amino-6-(1-D-ribitylamino)uracil + L-3,4-Dihydroxybutan-2-one 4-phosphate <=> 6,7-Dimethyl-8-(D-ribityl)lumazine + 2 H2O + Orthophosphate (R04457, EC 2.5.1.78). Catalysed by 6,7-dimethyl-8-ribityllumazine synthase: ribE (K3U27_06355).
Step 7: 6,7-Dimethyl-8-(D-ribityl)lumazine => Riboflavin. 2 6,7-Dimethyl-8-(D-ribityl)lumazine <=> Riboflavin + 5-Amino-6-(1-D-ribitylamino)uracil (R00066, EC 2.5.1.9). Catalysed by riboflavin synthase: ribE (K3U27_06365).
Step 8: Riboflavin => FMN. ATP + Riboflavin <=> ADP + FMN (R00549, EC 2.7.1.26). Catalysed by riboflavin kinase / FMN adenylyltransferase: K3U27_03895.
Step 9: FMN => FAD. ATP + FMN <=> Diphosphate + FAD (R00161, EC 2.7.7.2). Catalysed by riboflavin kinase / FMN adenylyltransferase: K3U27_03895.

## Heme biosynthesis, bacteria, glutamyl-tRNA => coproporphyrin III => heme (module M00926, complete in this genome)
Step 1: L-Glutamyl-tRNA(Glu) => (S)-4-Amino-5-oxopentanoate. L-Glutamyl-tRNA(Glu) + NADPH + H+ <=> (S)-4-Amino-5-oxopentanoate + tRNA(Glu) + NADP+ (R04109, EC 1.2.1.70). Catalysed by glutamyl-tRNA reductase: hemA (K3U27_05900).
Step 2: (S)-4-Amino-5-oxopentanoate => 5-Aminolevulinate. 5-Aminolevulinate <=> (S)-4-Amino-5-oxopentanoate (R02272, EC 5.4.3.8). Catalysed by glutamate-1-semialdehyde 2,1-aminomutase: hemL (K3U27_05875), K3U27_12805.
Step 3: 5-Aminolevulinate => Porphobilinogen. 2 5-Aminolevulinate <=> Porphobilinogen + 2 H2O (R00036, EC 4.2.1.24). Catalysed by porphobilinogen synthase: hemB (K3U27_05880).
Step 4: Porphobilinogen => Hydroxymethylbilane. 4 Porphobilinogen + H2O <=> Hydroxymethylbilane + 4 Ammonia (R00084, EC 2.5.1.61). Catalysed by hydroxymethylbilane synthase: hemC (K3U27_05890).
Step 5: Hydroxymethylbilane => Uroporphyrinogen III. Hydroxymethylbilane <=> Uroporphyrinogen III + H2O (R03165, EC 4.2.1.75). Catalysed by uroporphyrinogen-III synthase: K3U27_05885.
Step 6: Uroporphyrinogen III => Coproporphyrinogen III. Uroporphyrinogen III <=> Coproporphyrinogen III + 4 CO2 (R03197, EC 4.1.1.37). Catalysed by uroporphyrinogen decarboxylase: hemE (K3U27_06885).
Step 7: Coproporphyrinogen III => Coproporphyrin III. Coproporphyrinogen III + 3 Oxygen <=> Coproporphyrin III + 3 Hydrogen peroxide (R04178, EC 1.3.3.15). Catalysed by protoporphyrinogen/coproporphyrinogen III oxidase: K3U27_06875.
Step 8: Coproporphyrin III => Fe-coproporphyrin III. Fe-coproporphyrin III + 2 H+ <=> Coproporphyrin III + Fe2+ (R11329, EC 4.99.1.9). Catalysed by protoporphyrin/coproporphyrin ferrochelatase: hemH (K3U27_06880).
Step 9: Fe-coproporphyrin III => Heme. Fe-coproporphyrin III + 2 Hydrogen peroxide <=> Heme + 2 CO2 + 4 H2O (R11522, EC 1.3.98.5). Catalysed by hydrogen peroxide-dependent heme synthase: K3U27_00650.

## Siroheme biosynthesis, glutamyl-tRNA => siroheme (module M00846, complete in this genome)
Step 1: L-Glutamyl-tRNA(Glu) => (S)-4-Amino-5-oxopentanoate. Reaction R04109 (hemA), as in step 1 of module M00926.
Step 2: (S)-4-Amino-5-oxopentanoate => 5-Aminolevulinate. Reaction R02272 (hemL, K3U27_12805), as in step 2 of module M00926.
Step 3: 5-Aminolevulinate => Porphobilinogen. Reaction R00036 (hemB), as in step 3 of module M00926.
Step 4: Porphobilinogen => Hydroxymethylbilane. Reaction R00084 (hemC), as in step 4 of module M00926.
Step 5: Hydroxymethylbilane => Uroporphyrinogen III. Reaction R03165 (K3U27_05885), as in step 5 of module M00926.
Step 6: Uroporphyrinogen III => Precorrin 2. 2 S-Adenosyl-L-methionine + Uroporphyrinogen III <=> 2 S-Adenosyl-L-homocysteine + Precorrin 2 (R03194, EC 2.1.1.107). Catalysed by uroporphyrin-III C-methyltransferase: cobA (K3U27_08795), cobA (K3U27_11600).
Step 7: Precorrin 2 => Sirohydrochlorin. Precorrin 2 + NAD+ <=> Sirohydrochlorin + NADH + H+ (R03947, EC 1.3.1.76). Catalysed by precorrin-2 dehydrogenase: K3U27_08780, K3U27_11610.
Step 8: Sirohydrochlorin => Siroheme. Siroheme + 2 H+ <=> Fe2+ + Sirohydrochlorin (R02864, EC 4.99.1.4). Catalysed by sirohydrochlorin ferrochelatase: K3U27_11605.

## Pyrimidine ribonucleotide biosynthesis, UMP => UDP/UTP,CDP/CTP (module M00052, complete in this genome)
Step 1: UMP <=> UDP. ATP + UMP <=> ADP + UDP (R00158, EC 2.7.4.22). Catalysed by uridylate kinase: pyrH (K3U27_03815).
Step 2: UDP <=> UTP. ATP + UDP <=> ADP + UTP (R00156, EC 2.7.4.6). Catalysed by nucleoside-diphosphate kinase: ndk (K3U27_04865).
Step 3: UTP => CTP. ATP + UTP + Ammonia <=> ADP + Orthophosphate + CTP (R00571, EC 6.3.4.2). Catalysed by CTP synthase: K3U27_13125. Alternatively: ATP + UTP + L-Glutamine + H2O <=> ADP + Orthophosphate + CTP + L-Glutamate (R00573, EC 6.3.4.2). Catalysed by CTP synthase: K3U27_13125.
Step 4: CTP <=> CDP. ATP + CDP <=> ADP + CTP (R00570, EC 2.7.4.6). Catalysed by nucleoside-diphosphate kinase: ndk.

## Menaquinone biosynthesis, chorismate (+ polyprenyl-PP) => menaquinol (module M00116, complete in this genome)
Step 1: Chorismate <=> Isochorismate. Reaction R01717.
Step 2: Isochorismate => 2-Succinyl-5-enolpyruvyl-6-hydroxy-3-cyclohexene-1-carboxylate. Isochorismate + 2-Oxoglutarate <=> 2-Succinyl-5-enolpyruvyl-6-hydroxy-3-cyclohexene-1-carboxylate + CO2 (R08165, EC 2.2.1.9). Catalysed by 2-succinyl-5-enolpyruvyl-6-hydroxy-3-cyclohexene-1-carboxylate synthase: menD (K3U27_02805).
Step 3: 2-Succinyl-5-enolpyruvyl-6-hydroxy-3-cyclohexene-1-carboxylate => (1R,6R)-6-Hydroxy-2-succinylcyclohexa-2,4-diene-1-carboxylate. 2-Succinyl-5-enolpyruvyl-6-hydroxy-3-cyclohexene-1-carboxylate <=> (1R,6R)-6-Hydroxy-2-succinylcyclohexa-2,4-diene-1-carboxylate + Pyruvate (R08166, EC 4.2.99.20). Catalysed by 2-succinyl-6-hydroxy-2,4-cyclohexadiene-1-carboxylate synthase: menH (K3U27_02810).
Step 4: (1R,6R)-6-Hydroxy-2-succinylcyclohexa-2,4-diene-1-carboxylate => 2-Succinylbenzoate. 2-Succinylbenzoate + H2O <=> (1R,6R)-6-Hydroxy-2-succinylcyclohexa-2,4-diene-1-carboxylate (R04031, EC 4.2.1.113). Catalysed by o-succinylbenzoate synthase: menC (K3U27_06465).
Step 5: 2-Succinylbenzoate => 2-Succinylbenzoyl-CoA. ATP + 2-Succinylbenzoate + CoA <=> AMP + Diphosphate + 2-Succinylbenzoyl-CoA (R04030, EC 6.2.1.26). Catalysed by o-succinylbenzoate---CoA ligase: menE (K3U27_06470).
Step 6: 2-Succinylbenzoyl-CoA => 1,4-Dihydroxy-2-naphthoyl-CoA. 2-Succinylbenzoyl-CoA <=> 1,4-Dihydroxy-2-naphthoyl-CoA + H2O (R07263, EC 4.1.3.36). Catalysed by naphthoate synthase: menB (K3U27_02815).
Step 7: 1,4-Dihydroxy-2-naphthoyl-CoA => 1,4-Dihydroxy-2-naphthoate. Reaction R07262.
Step 8: 1,4-Dihydroxy-2-naphthoate + all-trans-Polyprenyl diphosphate => Demethylmenaquinol. Reaction R10757.
Step 9: Demethylmenaquinol => Menaquinol. Reaction R09736.

## Pantothenate biosynthesis, valine/L-aspartate => pantothenate (module M00119, complete in this genome)
Step 1: L-Valine <=> 3-Methyl-2-oxobutanoic acid. L-Valine + 2-Oxoglutarate <=> 3-Methyl-2-oxobutanoic acid + L-Glutamate (R01214, EC 2.6.1.42). Catalysed by branched-chain amino acid aminotransferase: K3U27_00495.
Step 2: 3-Methyl-2-oxobutanoic acid => 2-Dehydropantoate. 5,10-Methylenetetrahydrofolate + 3-Methyl-2-oxobutanoic acid + H2O <=> Tetrahydrofolate + 2-Dehydropantoate (R01226, EC 2.1.2.11). Catalysed by 3-methyl-2-oxobutanoate hydroxymethyltransferase: panB (K3U27_13610).
Step 3: 2-Dehydropantoate => (R)-Pantoate. (R)-Pantoate + NADP+ <=> 2-Dehydropantoate + NADPH + H+ (R02472, EC 1.1.1.169). Catalysed by 2-dehydropantoate 2-reductase: panE (K3U27_07640), K3U27_10470, K3U27_13615.
Step 4: New starting compound: L-Aspartate => beta-Alanine. L-Aspartate <=> beta-Alanine + CO2 (R00489, EC 4.1.1.11). Catalysed by aspartate 1-decarboxylase: K3U27_07085.
Step 5: (R)-Pantoate + beta-Alanine => Pantothenate. ATP + (R)-Pantoate + beta-Alanine <=> AMP + Diphosphate + Pantothenate (R02473, EC 6.3.2.1). Catalysed by pantoate--beta-alanine ligase: panC (K3U27_13605).

## Coenzyme A biosynthesis, pantothenate => CoA (module M00120, complete in this genome)
Step 1: Pantothenate => D-4'-Phosphopantothenate. ATP + Pantothenate <=> ADP + D-4'-Phosphopantothenate (R03018, EC 2.7.1.33). Catalysed by type I pantothenate kinase: coaA (K3U27_07605); type II pantothenate kinase: coaW (K3U27_13145).
Step 2: D-4'-Phosphopantothenate => (R)-4'-Phosphopantothenoyl-L-cysteine. CTP + D-4'-Phosphopantothenate + L-Cysteine <=> CMP + Diphosphate + (R)-4'-Phosphopantothenoyl-L-cysteine (R04231, EC 6.3.2.5). Catalysed by phosphopantothenoylcysteine decarboxylase / phosphopantothenate---cysteine ligase: coaBC (K3U27_03555).
Step 3: (R)-4'-Phosphopantothenoyl-L-cysteine => Pantetheine 4'-phosphate. (R)-4'-Phosphopantothenoyl-L-cysteine <=> Pantetheine 4'-phosphate + CO2 (R03269, EC 4.1.1.36). Catalysed by phosphopantothenoylcysteine decarboxylase / phosphopantothenate---cysteine ligase: coaBC.
Step 4: Pantetheine 4'-phosphate => Dephospho-CoA. ATP + Pantetheine 4'-phosphate <=> Diphosphate + Dephospho-CoA (R03035, EC 2.7.7.3). Catalysed by pantetheine-phosphate adenylyltransferase: coaD (K3U27_03215).
Step 5: Dephospho-CoA => CoA. ATP + Dephospho-CoA <=> ADP + CoA (R00130, EC 2.7.1.24). Catalysed by dephospho-CoA kinase: coaE (K3U27_05975).

## Adenine ribonucleotide biosynthesis, IMP => ADP,ATP (module M00049, complete in this genome)
Step 1: IMP => N6-(1,2-Dicarboxyethyl)-AMP. GTP + IMP + L-Aspartate <=> GDP + Orthophosphate + N6-(1,2-Dicarboxyethyl)-AMP (R01135, EC 6.3.4.4). Catalysed by adenylosuccinate synthase: K3U27_10800.
Step 2: N6-(1,2-Dicarboxyethyl)-AMP => AMP. N6-(1,2-Dicarboxyethyl)-AMP <=> Fumarate + AMP (R01083, EC 4.3.2.2). Catalysed by adenylosuccinate lyase: purB (K3U27_12585).
Step 3: AMP => ADP. ATP + AMP <=> 2 ADP (R00127, EC 2.7.4.3). Catalysed by adenylate kinase: K3U27_09695.
Step 4: ADP => ATP. ATP + NDP <=> ADP + Nucleoside triphosphate (R00331, EC 2.7.4.6). Catalysed by nucleoside-diphosphate kinase: ndk.

## C1-unit interconversion, prokaryotes (module M00140, complete in this genome)
Step 1: Tetrahydrofolate => 5,10-Methylenetetrahydrofolate. 5,10-Methylenetetrahydrofolate + Glycine + H2O <=> Tetrahydrofolate + L-Serine (R00945, EC 2.1.2.1). Catalysed by glycine hydroxymethyltransferase: K3U27_13055.
Step 2: 5,10-Methylenetetrahydrofolate <=> 5,10-Methenyltetrahydrofolate. 5,10-Methylenetetrahydrofolate + NADP+ <=> 5,10-Methenyltetrahydrofolate + NADPH (R01220, EC 1.5.1.5). Catalysed by methylenetetrahydrofolate dehydrogenase (NADP+) / methenyltetrahydrofolate cyclohydrolase: folD (K3U27_02905).
Step 3: 5,10-Methenyltetrahydrofolate <=> 10-Formyltetrahydrofolate. 5,10-Methenyltetrahydrofolate + H2O <=> 10-Formyltetrahydrofolate + H+ (R01655, EC 3.5.4.9). Catalysed by methylenetetrahydrofolate dehydrogenase (NADP+) / methenyltetrahydrofolate cyclohydrolase: folD.
Step 4: 10-Formyltetrahydrofolate => Tetrahydrofolate. Tetrahydrofolate + Formate + ATP <=> ADP + Orthophosphate + 10-Formyltetrahydrofolate (R00943, EC 6.3.4.3). Catalysed by formate--tetrahydrofolate ligase: K3U27_06190.

## Lipoic acid biosynthesis, animals and bacteria, octanoyl-ACP => dihydrolipoyl-H => dihydrolipoyl-E2 (module M00883, complete in this genome)
Step 1: Octanoyl-[acp] => [Glycine cleavage system H]-N6-octanoyl-L-lysine. Octanoyl-[acp] + Glycine cleavage system H <=> [Glycine cleavage system H]-N6-octanoyl-L-lysine + Acyl-carrier protein (R12428, EC 2.3.1.181). Catalysed by lipoyl(octanoyl) transferase: K3U27_05145.
Step 2: [Glycine cleavage system H]-N6-octanoyl-L-lysine => Dihydrolipoylprotein. [Glycine cleavage system H]-N6-octanoyl-L-lysine + [Fe-S] cluster scaffold protein carrying a [4Fe-4S]2+ cluster + 2 S-Adenosyl-L-methionine + 2 Reduced [2Fe-2S] ferredoxin + 8 H+ <=> Dihydrolipoylprotein + [Fe-S] cluster scaffold protein + 2 Hydrogen sulfide + 4 Fe2+ + 2 L-Methionine + 2 5'-Deoxyadenosine + 2 Oxidized [2Fe-2S] ferredoxin (R12424, EC 2.8.1.8). Catalysed by lipoyl synthase: lipA (K3U27_02285).
Step 3: Dihydrolipoylprotein => Enzyme N6-(dihydrolipoyl)lysine. Reaction R12432.

## Heme biosynthesis, plants and bacteria, glutamate => heme (module M00121, partly present)
Step 1: L-Glutamate => L-Glutamyl-tRNA(Glu). tRNA(Glu) + L-Glutamate + ATP <=> L-Glutamyl-tRNA(Glu) + Diphosphate + AMP (R05578, EC 6.1.1.24). Catalysed by nondiscriminating glutamyl-tRNA synthetase: gltX (K3U27_00055).
Step 2: L-Glutamyl-tRNA(Glu) => (S)-4-Amino-5-oxopentanoate. Reaction R04109 (hemA), as in step 1 of module M00926.
Step 3: (S)-4-Amino-5-oxopentanoate => 5-Aminolevulinate. Reaction R02272 (hemL, K3U27_12805), as in step 2 of module M00926.
Step 4: 5-Aminolevulinate => Porphobilinogen. Reaction R00036 (hemB), as in step 3 of module M00926.
Step 5: Porphobilinogen => Hydroxymethylbilane. Reaction R00084 (hemC), as in step 4 of module M00926.
Step 6: Hydroxymethylbilane => Uroporphyrinogen III. Reaction R03165 (K3U27_05885), as in step 5 of module M00926.
Step 7: Uroporphyrinogen III => Coproporphyrinogen III. Reaction R03197 (hemE), as in step 6 of module M00926.
Step 8: Coproporphyrinogen III => Protoporphyrinogen IX. Reaction R03220 or R06895.
Step 9: Protoporphyrinogen IX => Protoporphyrin. Protoporphyrinogen IX + 3 Oxygen <=> Protoporphyrin + 3 Hydrogen peroxide (R03222, EC 1.3.3.4). Catalysed by protoporphyrinogen/coproporphyrinogen III oxidase: K3U27_06875.
Step 10: Protoporphyrin => Heme. Protoporphyrin + Fe2+ <=> Heme + 2 H+ (R00310, EC 4.98.1.1). Catalysed by protoporphyrin/coproporphyrin ferrochelatase: hemH.

## Pimeloyl-ACP biosynthesis, BioC-BioH pathway, malonyl-ACP => pimeloyl-ACP (module M00572, partly present)
Step 1: Malonyl-[acyl-carrier protein] => Malonyl-[acp] methyl ester. Reaction R09543.
Step 2: Malonyl-[acp] methyl ester => 3-Ketoglutaryl-[acp] methyl ester. Malonyl-[acp] methyl ester + Malonyl-[acyl-carrier protein] <=> 3-Ketoglutaryl-[acp] methyl ester + CO2 + Acyl-carrier protein (R10115, EC 2.3.1.179). Catalysed by 3-oxoacyl-[acyl-carrier-protein] synthase II: fabF (K3U27_02550).
Step 3: 3-Ketoglutaryl-[acp] methyl ester => 3-Hydroxyglutaryl-[acp] methyl ester. 3-Ketoglutaryl-[acp] methyl ester + NADPH + H+ <=> 3-Hydroxyglutaryl-[acp] methyl ester + NADP+ (R10116, EC 1.1.1.100). Catalysed by 3-oxoacyl-[acyl-carrier protein] reductase: fabG (K3U27_03675), K3U27_03715, K3U27_03935.
Step 4: 3-Hydroxyglutaryl-[acp] methyl ester => Enoylglutaryl-[acp] methyl ester. 3-Hydroxyglutaryl-[acp] methyl ester <=> Enoylglutaryl-[acp] methyl ester + H2O (R10117, EC 4.2.1.59). Catalysed by 3-hydroxyacyl-[acyl-carrier-protein] dehydratase: fabZ (K3U27_12985).
Step 5: Enoylglutaryl-[acp] methyl ester => Glutaryl-[acp] methyl ester. Enoylglutaryl-[acp] methyl ester + NADPH + H+ <=> Glutaryl-[acp] methyl ester + NADP+ (R10118, EC 1.3.1.10). Catalysed by enoyl-[acyl-carrier protein] reductase I: fabI (K3U27_02660).
Step 6: Glutaryl-[acp] methyl ester => 3-Ketopimeloyl-[acp] methyl ester. Glutaryl-[acp] methyl ester + Malonyl-[acyl-carrier protein] <=> 3-Ketopimeloyl-[acp] methyl ester + CO2 + Acyl-carrier protein (R10119, EC 2.3.1.179). Catalysed by 3-oxoacyl-[acyl-carrier-protein] synthase II: fabF.
Step 7: 3-Ketopimeloyl-[acp] methyl ester => 3-Hydroxypimeloyl-[acp] methyl ester. 3-Ketopimeloyl-[acp] methyl ester + NADPH + H+ <=> 3-Hydroxypimeloyl-[acp] methyl ester + NADP+ (R10120, EC 1.1.1.100). Catalysed by 3-oxoacyl-[acyl-carrier protein] reductase: fabG, K3U27_03715, K3U27_03935.
Step 8: 3-Hydroxypimeloyl-[acp] methyl ester => Enoylpimeloyl-[acp] methyl ester. 3-Hydroxypimeloyl-[acp] methyl ester <=> Enoylpimeloyl-[acp] methyl ester + H2O (R10121, EC 4.2.1.59). Catalysed by 3-hydroxyacyl-[acyl-carrier-protein] dehydratase: fabZ.
Step 9: Enoylpimeloyl-[acp] methyl ester => Pimeloyl-[acyl-carrier protein] methyl ester. Enoylpimeloyl-[acp] methyl ester + NADPH + H+ <=> Pimeloyl-[acyl-carrier protein] methyl ester + NADP+ (R10122, EC 1.3.1.10). Catalysed by enoyl-[acyl-carrier protein] reductase I: fabI.
Step 10: Pimeloyl-[acyl-carrier protein] methyl ester => Pimeloyl-[acyl-carrier protein]. Reaction R09725.

## De novo pyrimidine biosynthesis, glutamine (+ PRPP) => UMP (module M00051, partly present)
Step 1: L-Glutamine => Carbamoyl phosphate. 2 ATP + L-Glutamine + HCO3- + H2O <=> 2 ADP + Orthophosphate + L-Glutamate + Carbamoyl phosphate (R00575, EC 6.3.5.5). Catalysed by carbamoyl-phosphate synthase large subunit: carB (K3U27_03510); carbamoyl-phosphate synthase small subunit: K3U27_03505.
Step 2: Carbamoyl phosphate => N-Carbamoyl-L-aspartate. Carbamoyl phosphate + L-Aspartate <=> Orthophosphate + N-Carbamoyl-L-aspartate (R01397, EC 2.1.3.2). Catalysed by aspartate carbamoyltransferase catalytic subunit: K3U27_03495.
Step 3: N-Carbamoyl-L-aspartate => (S)-Dihydroorotate. (S)-Dihydroorotate + H2O <=> N-Carbamoyl-L-aspartate (R01993, EC 3.5.2.3). Catalysed by dihydroorotase: K3U27_03500, K3U27_10530.
Step 4: (S)-Dihydroorotate => Orotate. (S)-Dihydroorotate + Fumarate <=> Orotate + Succinate (R01867, EC 1.3.98.1). Catalysed by dihydroorotate dehydrogenase (fumarate): K3U27_07825.
Step 5: Orotate + 5-Phospho-alpha-D-ribose 1-diphosphate => Orotidine 5'-phosphate. Orotidine 5'-phosphate + Diphosphate <=> Orotate + 5-Phospho-alpha-D-ribose 1-diphosphate (R01870, EC 2.4.2.10). Catalysed by orotate phosphoribosyltransferase: pyrE (K3U27_03520).
Step 6: Orotidine 5'-phosphate => UMP. Orotidine 5'-phosphate <=> UMP + CO2 (R00965, EC 4.1.1.23). Catalysed by orotidine-5'-phosphate decarboxylase: pyrF (K3U27_03515).

## Biotin biosynthesis, pimeloyl-ACP/CoA => biotin (module M00123, partly present)
Step 1: Pimeloyl-[acyl-carrier protein] => 8-Amino-7-oxononanoate. Pimeloyl-[acyl-carrier protein] + L-Alanine <=> 8-Amino-7-oxononanoate + Acyl-carrier protein + CO2 (R10124, EC 2.3.1.47). Catalysed by 8-amino-7-oxononanoate synthase: K3U27_11665.
Step 2: New starting compound: Pimeloyl-CoA => 8-Amino-7-oxononanoate. Pimeloyl-CoA + L-Alanine <=> 8-Amino-7-oxononanoate + CoA + CO2 (R03210, EC 2.3.1.47). Catalysed by 8-amino-7-oxononanoate synthase: K3U27_11665.
Step 3: 8-Amino-7-oxononanoate => 7,8-Diaminononanoate. S-Adenosyl-L-methionine + 8-Amino-7-oxononanoate <=> S-Adenosyl-4-methylthio-2-oxobutanoate + 7,8-Diaminononanoate (R03231, EC 2.6.1.62). Catalysed by adenosylmethionine---8-amino-7-oxononanoate aminotransferase: bioA (K3U27_11670).
Step 4: 7,8-Diaminononanoate => Dethiobiotin. Reaction R03182.
Step 5: Dethiobiotin => Biotin. Dethiobiotin + Sulfur donor + 2 S-Adenosyl-L-methionine + 2 e- + 2 H+ <=> Biotin + 2 L-Methionine + 2 5'-Deoxyadenosine (R01078, EC 2.8.1.6). Catalysed by biotin synthase: bioB (K3U27_07585).

## Thiamine biosynthesis, archaea, AIR (+ NAD+) => TMP/TPP (module M00896, partly present)
Step 1: Glycine + NAD+ => ADP-5-ethyl-4-methylthiazole-2-carboxylate. Reaction R12026.
Step 2: ADP-5-ethyl-4-methylthiazole-2-carboxylate => 2-(2-Carboxy-4-methylthiazol-5-yl)ethyl phosphate. Reaction R10711.
Step 3: New starting compound: Aminoimidazole ribotide => 4-Amino-2-methyl-5-(phosphooxymethyl)pyrimidine. Aminoimidazole ribotide + S-Adenosyl-L-methionine <=> 4-Amino-2-methyl-5-(phosphooxymethyl)pyrimidine + 5'-Deoxyadenosine + L-Methionine + Formate + CO (R03472, EC 4.1.99.17). Catalysed by phosphomethylpyrimidine synthase: thiC (K3U27_08210).
Step 4: 4-Amino-2-methyl-5-(phosphooxymethyl)pyrimidine => 4-Amino-5-hydroxymethyl-2-methylpyrimidine diphosphate. ATP + 4-Amino-2-methyl-5-(phosphooxymethyl)pyrimidine <=> ADP + 4-Amino-5-hydroxymethyl-2-methylpyrimidine diphosphate (R04509, EC 2.7.4.7). Catalysed by hydroxymethylpyrimidine/phosphomethylpyrimidine kinase: thiD (K3U27_12960).
Step 5: 4-Amino-5-hydroxymethyl-2-methylpyrimidine diphosphate + 2-(2-Carboxy-4-methylthiazol-5-yl)ethyl phosphate => Thiamin monophosphate. 4-Amino-5-hydroxymethyl-2-methylpyrimidine diphosphate + 2-(2-Carboxy-4-methylthiazol-5-yl)ethyl phosphate <=> Thiamin monophosphate + Diphosphate + CO2 (R10712, EC 2.5.1.3). Catalysed by thiamine-phosphate pyrophosphorylase: thiE (K3U27_12950).
Step 6: Thiamin monophosphate => Thiamin diphosphate. Reaction R00617.

## Further reactions
- Adenylyl-[sulfur-carrier protein] => Thiocarboxy-[sulfur-carrier protein]. [Enzyme]-S-sulfanylcysteine + Adenylyl-[sulfur-carrier protein] + Reduced acceptor <=> AMP + Thiocarboxy-[sulfur-carrier protein] + [Enzyme]-cysteine + Acceptor (R07461, EC 2.8.1.4). Catalysed by tRNA uracil 4-sulfurtransferase: thiI (K3U27_06110).
- 4-Hydroxy-3-polyprenylbenzoate => 2-Polyprenylphenol. 2-Polyprenylphenol + CO2 <=> 4-Hydroxy-3-polyprenylbenzoate (R04985, EC 4.1.1.98). Catalysed by flavin prenyltransferase: K3U27_07380.
- Nicotinate D-ribonucleotide => Deamino-NAD+. ATP + Nicotinate D-ribonucleotide <=> Diphosphate + Deamino-NAD+ (R03005, EC 2.7.7.18). Catalysed by nicotinate-nucleotide adenylyltransferase: nadD (K3U27_05440).
- Deamino-NAD+ => NAD+. ATP + Deamino-NAD+ + Ammonia <=> AMP + Diphosphate + NAD+ (R00189, EC 6.3.1.5). Catalysed by NAD+ synthase: nadE (K3U27_12570).
- D-Fructose 6-phosphate => D-Mannose 6-phosphate. D-Mannose 6-phosphate <=> D-Fructose 6-phosphate (R00772, EC 5.3.1.8). Catalysed by mannose-6-phosphate isomerase: manA (K3U27_07665), K3U27_13225.
- 7,8-Dihydroneopterin => 6-(Hydroxymethyl)-7,8-dihydropterin. 7,8-Dihydroneopterin <=> Glycolaldehyde + 6-(Hydroxymethyl)-7,8-dihydropterin (R03504, EC 4.1.2.25). Catalysed by 7,8-dihydroneopterin aldolase/epimerase/oxygenase: folB (K3U27_13405).
- 6-(Hydroxymethyl)-7,8-dihydropterin => Dihydropteroate. 6-(Hydroxymethyl)-7,8-dihydropterin + 4-Aminobenzoate <=> Dihydropteroate + H2O (R03066, EC 2.5.1.15). Catalysed by dihydropteroate synthase: folP (K3U27_13410).
- 6-Hydroxymethyl-7,8-dihydropterin diphosphate => Dihydropteroate. 6-Hydroxymethyl-7,8-dihydropterin diphosphate + 4-Aminobenzoate <=> Diphosphate + Dihydropteroate (R03067, EC 2.5.1.15). Catalysed by dihydropteroate synthase: folP.
- D-Glucose 1-phosphate => UDP-glucose. UTP + D-Glucose 1-phosphate <=> Diphosphate + UDP-glucose (R00289, EC 2.7.7.9). Catalysed by UTP--glucose-1-phosphate uridylyltransferase: galU (K3U27_07635).
- beta-D-Glucuronoside => D-Glucuronate. H2O + beta-D-Glucuronoside <=> D-Glucuronate + Alcohol (R01478, EC 3.2.1.31). Catalysed by beta-glucuronidase: uidA (K3U27_08420).
- Thiamine => Thiamin diphosphate. ATP + Thiamine <=> AMP + Thiamin diphosphate (R00619, EC 2.7.6.2). Catalysed by thiamine pyrophosphokinase: K3U27_03620.
- Pimelate => Pimeloyl-CoA. ATP + Pimelate + CoA <=> AMP + Diphosphate + Pimeloyl-CoA (R03209, EC 6.2.1.14). Catalysed by 6-carboxyhexanoate--CoA ligase: K3U27_11660.
- GTP => (8S)-3',8-Cyclo-7,8-dihydroguanosine 5'-triphosphate. GTP + S-Adenosyl-L-methionine + Reduced acceptor <=> (8S)-3',8-Cyclo-7,8-dihydroguanosine 5'-triphosphate + 5'-Deoxyadenosine + L-Methionine + Acceptor (R09394, EC 4.1.99.22). Catalysed by GTP 3',8-cyclase: moaA (K3U27_09505).
- (8S)-3',8-Cyclo-7,8-dihydroguanosine 5'-triphosphate => Precursor Z. (8S)-3',8-Cyclo-7,8-dihydroguanosine 5'-triphosphate + H2O <=> Precursor Z + Diphosphate (R11372, EC 4.6.1.17). Catalysed by cyclic pyranopterin monophosphate synthase: moaC (K3U27_09475).
- 3-Aminopropanal => beta-Alanine. 3-Aminopropanal + NAD+ + H2O <=> beta-Alanine + NADH + H+ (R00904, EC 1.2.1.3). Catalysed by aldehyde dehydrogenase (NAD+): K3U27_00375, K3U27_11720, K3U27_13100, K3U27_13640.
- [Lipoyl-carrier protein E2]-N6-octanoyl-L-lysine => Enzyme N6-(dihydrolipoyl)lysine. [Lipoyl-carrier protein E2]-N6-octanoyl-L-lysine + [Fe-S] cluster scaffold protein carrying a [4Fe-4S]2+ cluster + 2 S-Adenosyl-L-methionine + 2 Reduced [2Fe-2S] ferredoxin + 8 H+ <=> Enzyme N6-(dihydrolipoyl)lysine + [Fe-S] cluster scaffold protein + 2 Hydrogen sulfide + 4 Fe2+ + 2 L-Methionine + 2 5'-Deoxyadenosine + 2 Oxidized [2Fe-2S] ferredoxin (R12423, EC 2.8.1.8). Catalysed by lipoyl synthase: lipA.
- D-Ribose 5-phosphate + D-Glyceraldehyde 3-phosphate + L-Glutamine => Pyridoxal phosphate. D-Ribose 5-phosphate + D-Glyceraldehyde 3-phosphate + L-Glutamine <=> Pyridoxal phosphate + L-Glutamate + 3 H2O + Orthophosphate (R10089, EC 4.3.3.6). Catalysed by pyridoxal 5'-phosphate synthase pdxS subunit: pdxS (K3U27_00010); pyridoxal 5'-phosphate synthase pdxT subunit: pdxT (K3U27_00015).
- Heme => Heme O. Heme + H2O + trans,trans-Farnesyl diphosphate <=> Heme O + Diphosphate (R07411, EC 2.5.1.141). Catalysed by heme o synthase: cyoE (K3U27_03170).
- Heme O => Heme A. Heme O + H2O + 2 Acceptor <=> Heme A + 2 Reduced acceptor (R07412, EC 1.17.99.9). Catalysed by heme a synthase: K3U27_03165.
- GTP => 7,8-Dihydroneopterin 3'-triphosphate. GTP + H2O <=> 7,8-Dihydroneopterin 3'-triphosphate + Formate (R00424, EC 3.5.4.16). Catalysed by GTP cyclohydrolase IB: folE2 (K3U27_00545).
- 4-Methyl-5-(2-phosphooxyethyl)thiazole + 4-Amino-5-hydroxymethyl-2-methylpyrimidine diphosphate => Thiamin monophosphate. 4-Amino-5-hydroxymethyl-2-methylpyrimidine diphosphate + 4-Methyl-5-(2-phosphooxyethyl)thiazole <=> Diphosphate + Thiamin monophosphate (R03223, EC 2.5.1.3). Catalysed by thiamine-phosphate pyrophosphorylase: thiE.
- UDP-glucuronate <=> UDP-D-galacturonate (R01385, EC 5.1.3.6). Catalysed by UDP-glucuronate 4-epimerase: K3U27_00225.
- 4-Amino-5-hydroxymethyl-2-methylpyrimidine => 4-Amino-2-methyl-5-(phosphooxymethyl)pyrimidine. ATP + 4-Amino-5-hydroxymethyl-2-methylpyrimidine <=> ADP + 4-Amino-2-methyl-5-(phosphooxymethyl)pyrimidine (R03471, EC 2.7.1.49). Catalysed by hydroxymethylpyrimidine/phosphomethylpyrimidine kinase: thiD.
- 5-(2-Hydroxyethyl)-4-methylthiazole => 4-Methyl-5-(2-phosphooxyethyl)thiazole. ATP + 5-(2-Hydroxyethyl)-4-methylthiazole <=> ADP + 4-Methyl-5-(2-phosphooxyethyl)thiazole (R04448, EC 2.7.1.50). Catalysed by hydroxyethylthiazole kinase: thiM (K3U27_12955).
- Enzyme N6-(dihydrolipoyl)lysine <=> Enzyme N6-(lipoyl)lysine. Enzyme N6-(dihydrolipoyl)lysine + NAD+ <=> Enzyme N6-(lipoyl)lysine + NADH + H+ (R07618, EC 1.8.1.4). Catalysed by dihydrolipoyl dehydrogenase: lpdA (K3U27_03070), lpdA (K3U27_05070).
- Pyridoxal <=> Pyridoxal phosphate. ATP + Pyridoxal <=> ADP + Pyridoxal phosphate (R00174, EC 2.7.1.35). Catalysed by pyridoxine kinase: thiD (K3U27_00605).
- L-Methionine => S-Adenosyl-L-methionine. Orthophosphate + Diphosphate + S-Adenosyl-L-methionine <=> ATP + L-Methionine + H2O (R00177, EC 2.5.1.6). Catalysed by S-adenosylmethionine synthetase: metK (K3U27_06440).
- Pyridoxine <=> Pyridoxine phosphate. ATP + Pyridoxine <=> ADP + Pyridoxine phosphate (R01909, EC 2.7.1.35). Catalysed by pyridoxine kinase: thiD.

## Other genes on the map
- folK (K3U27_13400): 2-amino-4-hydroxy-6-hydroxymethyldihydropteridine diphosphokinase [K00950; EC 2.7.6.3]

## Modules complete in this genome
- Riboflavin biosynthesis, plants and bacteria, GTP => riboflavin/FMN/FAD (M00125)
- Adenine ribonucleotide biosynthesis, IMP => ADP,ATP (M00049)
- Pyrimidine ribonucleotide biosynthesis, UMP => UDP/UTP,CDP/CTP (M00052)
- C1-unit interconversion, prokaryotes (M00140)
- Menaquinone biosynthesis, chorismate (+ polyprenyl-PP) => menaquinol (M00116)
- Pantothenate biosynthesis, valine/L-aspartate => pantothenate (M00119)
- Coenzyme A biosynthesis, pantothenate => CoA (M00120)
- Siroheme biosynthesis, glutamyl-tRNA => siroheme (M00846)
- Lipoic acid biosynthesis, animals and bacteria, octanoyl-ACP => dihydrolipoyl-H => dihydrolipoyl-E2 (M00883)
- Heme biosynthesis, bacteria, glutamyl-tRNA => coproporphyrin III => heme (M00926)
- Pyridoxal phosphate biosynthesis, R5P + glyceraldehyde-3P + glutamine => pyridoxal-P (M00916)
